Inositol phosphate metabolism in Streptococcus pneumoniae GA44378
Subsystem of AGORA2 Streptococcus pneumoniae GA44378, a genome-scale metabolic model of Streptococcus pneumoniae GA44378, version 2.01. It holds 3 reactions and 1 gene.

- H2O + 1D-myo-inositol 1-phosphate(2-) -> myo-inositol + phosphate in the cytosol. Myo-Inositol 1-Phosphatase (EC 3.1.3.25), encoded by SPAR82_RS09985.
- H2O + 1D-myo-inositol 3-phosphate(2-) -> myo-inositol + phosphate in the cytosol. Myo-Inositol 3-Phosphatase (EC 3.1.3.25), encoded by SPAR82_RS09985.
- H2O + 1D-myo-inositol 4-phosphate(2-) -> myo-inositol + phosphate in the cytosol. Myo-Inositol 4-Phosphatase (EC 3.1.3.25), encoded by SPAR82_RS09985.